One subsystem of AGORA2 Escherichia coli O111 H11 str CVM9553, a genome-scale metabolic model of Escherichia coli O111 H11 str CVM9553, version 2.01: 13 reactions and 13 genes.

1. Erythrose 4-phosphate dehydrogenase, EC 1.2.1.72
   D-Erythrose 4-phosphate + Water + Nicotinamide adenine dinucleotide ⇌ 4-Phospho-D-erythronate + 2 proton + Nicotinamide adenine dinucleotide - reduced  (cytosol)
   Genes: 1165947.3.3757.peg
   MetaNetX MNXR1822

2. Erythronate 4-phosphate (4per) dehydrogenase, EC 1.1.1.290
   4-Phospho-D-erythronate + Nicotinamide adenine dinucleotide ⇌ proton + Nicotinamide adenine dinucleotide - reduced + 2-Oxo-3-hydroxy-4-phosphobutanoate  (cytosol)
   Genes: 1165947.3.1953_3.peg or 1165947.3.3785_4.peg
   MetaNetX MNXR4160

3. O-Phospho-4-hydroxy-L-threonine:2-oxoglutarate aminotransferase, EC 2.6.1.52
   L-glutamate + 2-Oxo-3-hydroxy-4-phosphobutanoate ⇌ 2-Oxoglutarate + O-Phospho-4-hydroxy-L-threonine  (cytosol)
   Genes: 1165947.3.1538.peg
   MetaNetX MNXR32039

4. 4-Hydroxy-L-threonine synthase, EC 4.2.3.1
   Water + O-Phospho-4-hydroxy-L-threonine → 4-Hydroxy-L-threonine + hydrogenphosphate  (cytosol)
   Genes: BC10_RS07515
   MetaNetX MNXR239

5. NAD-dependent threonine 4-phosphate dehydrogenase, EC 1.1.1.262
   Nicotinamide adenine dinucleotide + O-Phospho-4-hydroxy-L-threonine ⇌ 2-Amino-3-oxo-4-phosphonooxybutyrate + proton + Nicotinamide adenine dinucleotide - reduced  (cytosol)
   Genes: 1165947.3.5191_6.peg
   MetaNetX MNXR85368

6. 4-hydroxythreonine-4-phosphate dehydrogenase, EC 1.1.1.262
   2-Amino-3-oxo-4-phosphonooxybutyrate + proton → 3-Amino-2-oxopropyl phosphate + Carbon dioxide  (cytosol)
   MetaNetX MNXR85587

7. pyridoxine 5-phosphate synthase, EC 2.6.99.2
   3-Amino-2-oxopropyl phosphate + 1-deoxy-D-xylulose 5-phosphate → 2 Water + proton + Pyridoxine 5-phosphate + hydrogenphosphate  (cytosol)
   Genes: 1165947.3.2173.peg
   MetaNetX MNXR8716

8. Pyridoxine 5-Phosphate Oxidase, EC 1.4.3.5
   O2 + Pyridoxine 5-phosphate → Hydrogen peroxide + Pyridoxal 5-phosphate  (cytosol)
   Genes: 1165947.3.4916.peg
   MetaNetX MNXR4138

9. pyridoxine 5-phosphate oxidase (anaerboic, EC 1.4.3.5
   Nicotinamide adenine dinucleotide + Pyridoxine 5-phosphate → proton + Nicotinamide adenine dinucleotide - reduced + Pyridoxal 5-phosphate  (cytosol)

10. Pyridoxamine Kinase, EC 2.7.1.35
   ATP + Pyridoxamine → ADP + proton + Pyridoxamine 5-phosphate  (cytosol)
   Genes: BC10_RS26595 or BC10_RS02040
   Rhea 25107; KEGG R02493; MetaNetX MNXR103357

11. Pyridoxamine 5-Phosphate Oxidase, EC 1.4.3.5
   Water + O2 + Pyridoxamine 5-phosphate → Hydrogen peroxide + Ammonium + Pyridoxal 5-phosphate  (cytosol)
   Genes: BC10_RS26585
   MetaNetX MNXR84084

12. Pyridoxal Kinase, EC 2.7.1.35
   ATP + Pyridoxal → ADP + proton + Pyridoxal 5-phosphate  (cytosol)
   Genes: 1165947.3.400_11.peg or 1165947.3.4918_11.peg
   Rhea 10227; KEGG R00174; MetaNetX MNXR103361

13. Pyridoxine Kinase, EC 2.7.1.35
   ATP + Pyridoxine → ADP + proton + Pyridoxine 5-phosphate  (cytosol)
   Genes: BC10_RS26595 or BC10_RS02040
   Rhea 25111; KEGG R01909; MetaNetX MNXR103362

Genes: BC10_RS07515, 1165947.3.3757.peg, 1165947.3.1538.peg, 1165947.3.4916.peg, 1165947.3.2173.peg, 1165947.3.1953_3.peg, 1165947.3.3785_4.peg, 1165947.3.5191_6.peg, BC10_RS26585, BC10_RS26595, BC10_RS02040, 1165947.3.400_11.peg, 1165947.3.4918_11.peg

Subsystem: Vitamin B6 metabolism